# Cardiolipin Biosynthesis CL(20:0/20:3(8Z,11Z,14Z)/20:4(8Z,11Z,14Z,17Z)/20:4(8Z,11Z,14Z,17Z)) (SMP0086646, PW087665)

Organism: Caenorhabditis elegans
Category: Metabolite Pathway / Metabolic

## Summary
Cardiolipin (CL) is an important component of the inner mitochondrial membrane where it constitutes about 20% of the total lipid composition. It is essential for the optimal function of numerous enzymes that are involved in mitochondrial energy metabolism (Wikipedia). Cardiolipin biosynthesis occurs mainly in the mitochondria, but there also exists an alternative synthesis route for CDP-diacylglycerol that takes place in the endoplasmic reticulum. This second route may supplement this pathway. All membrane-localized enzymes are coloured dark green in the image. First, dihydroxyacetone phosphate (or glycerone phosphate) from glycolysis is used by the cytosolic enzyme glycerol-3-phosphate dehydrogenase [NAD(+)] to synthesize sn-glycerol 3-phosphate. Second, the mitochondrial outer membrane enzyme glycerol-3-phosphate acyltransferase esterifies an acyl-group to the sn-1 position of sn-glycerol 3-phosphate to form 1-acyl-sn-glycerol 3-phosphate (lysophosphatidic acid or LPA). Third, the enzyme 1-acyl-sn-glycerol-3-phosphate acyltransferase converts LPA into phosphatidic acid (PA or 1,2-diacyl-sn-glycerol 3-phosphate) by esterifying an acyl-group to the sn-2 position of the glycerol backbone. PA is then transferred to the inner mitochondrial membrane to continue cardiolipin synthesis. Fourth, magnesium-dependent phosphatidate cytidylyltransferase catalyzes the conversion of PA into CDP-diacylglycerol. Fifth, CDP-diacylglycerol--glycerol-3-phosphate 3-phosphatidyltransferase synthesizes phosphatidylglycerophosphate (PGP). Sixth, phosphatidylglycerophosphatase and protein-tyrosine phosphatase dephosphorylates PGP to form phosphatidylglycerol (PG). Last, cardiolipin synthase catalyzes the synthesis of cardiolipin by transferring a phosphatidyl group from a second CDP-diacylglycerol to PG.

## Reactions
1. NADH + Dihydroxyacetone phosphate + Hydrogen Ion => NAD + Glycerol 3-phosphate; enzyme: Glycerol-3-phosphate dehydrogenase [NAD(+)], cytoplasmic (gpdh-2)
2. Eicosanoyl-CoA + Glycerol 3-phosphate => Coenzyme A + LPA(20:0/0:0); enzyme: Probable glycerol-3-phosphate acyltransferase, mitochondrial (acl-6)
3. LPA(20:0/0:0) + Dihomo-gamma-Linolenoyl-CoA => Coenzyme A + PA(20:0/20:3(8Z,11Z,14Z)); enzyme: Putative 1-acyl-sn-glycerol-3-phosphate acyltransferase acl-1 (acl-1)
4. Transport: PA(20:0/20:3(8Z,11Z,14Z)) [Mitochondrial Outer Membrane] => PA(20:0/20:3(8Z,11Z,14Z)) [Mitochondrial Inner Membrane]
5. Cytidine triphosphate + PA(20:0/20:3(8Z,11Z,14Z)) => Pyrophosphate + CDP-DG(20:0/20:3(8Z,11Z,14Z)); enzyme: Phosphatidate cytidylyltransferase (cdgs-1); EC 2.7.7.41
6. CDP-DG(20:0/20:3(8Z,11Z,14Z)) + Glycerol 3-phosphate => Cytidine monophosphate + PGP(20:0/20:3(8Z,11Z,14Z)); enzyme: CDP-diacylglycerol--glycerol-3-phosphate 3-phosphatidyltransferase (pgs-1); EC 2.7.8.5
7. Water + PGP(20:0/20:3(8Z,11Z,14Z)) => PG(20:0/20:3(8Z,11Z,14Z)) + Phosphate; enzyme: Uncharacterized protein (F13D11.3)
8. PG(20:0/20:3(8Z,11Z,14Z)) + CDP-DG(20:4(8Z,11Z,14Z,17Z)/20:4(8Z,11Z,14Z,17Z)) => Cytidine monophosphate + CL(20:0/20:3(8Z,11Z,14Z)/20:4(8Z,11Z,14Z,17Z)/20:4(8Z,11Z,14Z,17Z)); enzyme: Probable cardiolipin synthase (CMP-forming) (crls-1)

## Linked pathways
Glycolysis via Dihydroxyacetone phosphate

## Proteins
Probable glycerol-3-phosphate dehydrogenase 2 (gpdh-2, P34517); Probable cardiolipin synthase (CMP-forming) (crls-1, O01916); Uncharacterized protein (F13D11.3, Q19388); CDP-diacylglycerol--glycerol-3-phosphate 3-phosphatidyltransferase (pgs-1, Q9BL79); Phosphatidate cytidylyltransferase (cdgs-1, P53439); Putative 1-acyl-sn-glycerol-3-phosphate acyltransferase acl-1 (acl-1, Q93841); Probable glycerol-3-phosphate acyltransferase, mitochondrial (acl-6, Q22949)

## Metabolites
CDP-DG(20:0/20:3(8Z,11Z,14Z)); CDP-DG(20:4(8Z,11Z,14Z,17Z)/20:4(8Z,11Z,14Z,17Z)); CL(20:0/20:3(8Z,11Z,14Z)/20:4(8Z,11Z,14Z,17Z)/20:4(8Z,11Z,14Z,17Z)); Coenzyme A; Cytidine monophosphate; Cytidine triphosphate; Dihomo-gamma-Linolenoyl-CoA; Dihydroxyacetone phosphate; Eicosanoyl-CoA; Glycerol 3-phosphate; Hydrogen Ion; LPA(20:0/0:0); NAD; NADH; PA(20:0/20:3(8Z,11Z,14Z)); PG(20:0/20:3(8Z,11Z,14Z)); PGP(20:0/20:3(8Z,11Z,14Z)); Phosphate; Pyrophosphate; Water

## References
PMID 22409430, PMID 28978773, PMID 26121959, PMID 7906398, PMID 9851916, PMID 24449268